KBase model GCF_000179035.2: Lipopolysaccharide Biosynthesis / Recycling
Organism: Mycoplasma suis str. Illinois
10 reactions.
The model file names no subsystems; reactions are grouped by the subsystem or pathway that their identifiers have in BiGG, VMH, KEGG or MetaCyc, so a group may be only a fragment of its pathway.

1. LPS heptose kinase I (LPS core synthesis)
   ATP + heptosyl-heptosyl-kdo2-lipidA => ADP + 4 H+ + phospho-heptosyl-heptosyl-kdo2-lipidA  (cytosol)

2. heptosyltransferase III (LPS core synthesis)
   ADP-L-glycero-D-manno-heptose + phospho-heptosyl-heptosyl-kdo2-lipidA => ADP + heptosyl-phospho-heptosyl-heptosyl-kdo2-lipidA  (cytosol)

3. LPS heptose kinase II (LPS core synthesis)
   ATP + heptosyl-phospho-heptosyl-heptosyl-kdo2-lipidA => ADP + H+ + phospho-heptosyl-phospho-heptosyl-heptosyl-kdo2-lipidA  (cytosol)

4. 3-deoxy-D-manno-octulosonic acid transferase III (LPS core biosynthesis)
   CMP-KDO + phospho-heptosyl-phospho-heptosyl-heptosyl-kdo2-lipidA => CMP + H+ + kdo-phospho-heptosyl-phospho-heptosyl-heptosyl-kdo2-lipidA  (cytosol)

5. rhamnosyltransferase I (LPS core biosynthesis)
   4 H+ + dTDP-rhamnose + kdo-phospho-heptosyl-phospho-heptosyl-heptosyl-kdo2-lipidA => dTDP + inner core oligosaccharide lipid A  (cytosol)

6. glucosyltransferase I (LPS core synthesis)
   UDP-glucose + inner core oligosaccharide lipid A => UDP + 4 H+ + glucosyl-inner core oligosaccharide lipid A  (cytosol)

7. galactosyltransferase I (LPS core synthesis)
   UDP-glucose + glucosyl-inner core oligosaccharide lipid A => UDP + galactosyl-glucosyl-inner core oligosaccharide lipid A  (cytosol)

8. glucosyltransferase II (LPS core synthesis)
   UDP-glucose + galactosyl-glucosyl-inner core oligosaccharide lipid A => UDP + glucosyl-galactosyl-glucosyl-inner core oligosaccharide lipid A  (cytosol)

9. glucosyltransferase III (LPS core synthesis)
   UDP-glucose + glucosyl-galactosyl-glucosyl-inner core oligosaccharide lipid A => UDP + glucosyl-glucosyl-galactosyl-glucosyl-inner core oligosaccharide lipid A  (cytosol)

10. heptosyltransferase IV (LPS core synthesis)
   ADP-L-glycero-D-manno-heptose + glucosyl-glucosyl-galactosyl-glucosyl-inner core oligosaccharide lipid A => ADP + core oligosaccharide lipid A  (cytosol)